CoA synthesis in Escherichia coli KTE197
Subsystem of AGORA2 Escherichia coli KTE197, a genome-scale metabolic model of Escherichia coli KTE197, version 2.01. It holds 13 reactions and 11 genes.

1. ATP:Pantothenate 4-Phosphotransferase, EC 2.7.1.33
   ATP + pantetheine <=> ADP + H+ + Pantetheine 4-phosphate  (cytosol)
   Genes: 1181743.3.207_7.peg

2. Phosphopantetheine Adenylyltransferase (Ec 2.7.7.3)
   ATP + H+ + Pantetheine 4-phosphate => Dephospho-CoA + Diphosphate  (cytosol)
   Genes: 1181743.3.4401_15.peg

3. Dephospho Coenzyme A Kinase, EC 2.7.1.24
   ATP + Dephospho-CoA => ADP + CoA + H+  (cytosol)
   Genes: 1181743.3.776_12.peg

4. 2 dehydropantoate formaldehyde lyase 3 methyl 2 oxobutanoate forming
   2-Dehydropantoate <=> 3-methyl-2-oxobutanoate + formaldehyde  (cytosol)
   Genes: A155_RS20280

5. 3-methyl-2-oxobutanoate hydroxymethyltransferase, EC 2.1.2.11
   3-methyl-2-oxobutanoate + H2O + 5,10-Methylenetetrahydrofolate => 2-Dehydropantoate + 5,6,7,8-Tetrahydrofolate  (cytosol)
   Genes: 1181743.3.808.peg

6. 2-dehydropantoate 2-reductase, EC 1.1.1.169
   2-Dehydropantoate + H+ + NADPH => NADP+ + (R)-Pantoate  (cytosol)
   Genes: 1181743.3.1141.peg

7. pantothenate synthase, EC 6.3.2.1
   beta-alanine + ATP + (R)-Pantoate => AMP + H+ + (R)-Pantothenate + Diphosphate  (cytosol)
   Genes: 1181743.3.807.peg

8. Pantothenate Kinase, EC 2.7.1.33
   ATP + (R)-Pantothenate => D-4-Phosphopantothenate + ADP + H+  (cytosol)
   Genes: 1181743.3.207_7.peg

9. Phosphopantothenate-Cysteine Ligase, EC 6.3.2.-, 6.3.2.5
   D-4-Phosphopantothenate + ATP + L-cysteine => N-((R)-4-Phosphopantothenoyl)-L-cysteine + AMP + H+ + Diphosphate  (cytosol)
   Genes: A155_RS00665

10. Phosphopantothenoylcysteine Decarboxylase, EC 4.1.1.36
   N-((R)-4-Phosphopantothenoyl)-L-cysteine + H+ => CO2 + Pantetheine 4-phosphate  (cytosol)
   Genes: 1181743.3.4406.peg

11. (R)-4-Phosphopantothenate:L-Cysteine Ligase Ec:6.3.2.5
   D-4-Phosphopantothenate + CTP + L-cysteine => N-((R)-4-Phosphopantothenoyl)-L-cysteine + CMP + H+ + Diphosphate  (cytosol)
   Genes: 1181743.3.4406.peg

12. acyl-carrier protein synthase, EC 2.7.8.7
   apoprotein + CoA => acyl carrier protein + H+ + adenosine 3,5-bismonophosphate(4-)  (cytosol)
   Genes: A155_RS05850

13. [acyl-carrier-protein] phosphodiesterase, EC 3.1.4.14
   acyl carrier protein + H2O => apoprotein + H+ + Pantetheine 4-phosphate  (cytosol)
   Genes: A155_RS16165

Genes: A155_RS20280, A155_RS05850, A155_RS16165, 1181743.3.776_12.peg, 1181743.3.1141.peg, 1181743.3.808.peg, 1181743.3.807.peg, 1181743.3.207_7.peg, 1181743.3.4406.peg, A155_RS00665, 1181743.3.4401_15.peg